One subsystem of 38323.36 (emmamglass/PATHGENN), a genome-scale metabolic model of Bartonella henselae: 6 reactions and 8 genes.
The model file names no subsystems; reactions are grouped by the subsystem or pathway that their identifiers have in BiGG, VMH, KEGG or MetaCyc, so a group may be only a fragment of its pathway.
The model names genes by KEGG entries, such as net:Neut_0908. These are probably homologs, not this organism's own genes.

- UDP-N-acetylmuramoyl-L-alanyl-D-glutamyl-L-lysine + ATP + Ala-Ala <=> UDP-N-acetylmuramoyl-L-alanyl-D-glutamyl-L-lysyl-D-alanyl-D-alanine + ADP + Phosphate + H+ in the cytosol. Udp-N-Acetylmuramoyl-L-Alanyl-D-Glutamyl-L-Lysine:Alanyl-D-Alanine Ligase (Adp-Forming) (EC 6.3.2.10), encoded by net:Neut_0908 or bhe:BH11280 or hmo:HM1_1592 or halk:CUU95_12670.
- Bactoprenyl diphosphate + H2O => Undecaprenylphosphate + Phosphate + 2 H+ in the cytosol. Undecaprenyl-diphosphate phosphohydrolase (EC 3.6.1.27), encoded by cari:FNU76_10650 or bhe:BH05330.
- UDPMurAc(oyl-L-Ala-D-gamma-Glu-L-Lys-D-Ala-D-Ala) + Undecaprenylphosphate <=> MurAc(oyl-L-Ala-D-gamma-Glu-L-Lys-D-Ala-D-Ala)-diphospho- undecaprenol + UMP in the cytosol. Udpmurac(Oyl-L-Ala-D-Gamma-Glu-L-Lys-D-Ala-D-Ala):Undecaprenyl-Phosphate Phospho-N-Acetylmuramoyl-Pentapeptide-Transferase (EC 2.7.8.13), encoded by bhn:PRJBM_01089.
- Undecaprenylphosphate + UDP-N-acetylmuramoyl-L-alanyl-D-glutamyl-6-carboxy-L-lysyl-D-alanyl- D-alanine <=> UMP + Undecaprenyl-diphospho-N-acetylmuramoyl-L-alanyl-D-glutamyl-meso-2-6-diaminopimeloyl-D-alanyl-D-alanine in the cytosol. Udp-N-Acetylmuramoyl-L-Alanyl-Gamma-D-Glutamyl-Meso-2,6-Diaminopimeloyl-D-Alanyl-D-Alanine:Undecaprenyl-Phosphate Phospho-N-Acetylmuramoyl-Pentapeptide-Transferase (EC 2.7.8.13), encoded by bhn:PRJBM_01089.
- Undecaprenyl-diphospho-N-acetylmuramoyl-L-alanyl-D-glutamyl-meso-2-6-diaminopimeloyl-D-alanyl-D-alanine + UDP-N-acetylglucosamine <=> Undecaprenyl-diphospho-N-acetylmuramoyl--N-acetylglucosamine-L-ala-D-glu-meso-2-6-diaminopimeloyl-D-ala-D-ala + UDP in the cytosol. Udp-N-Acetyl-D-Glucosamine:Undecaprenyl-Diphospho-N-Acetylmuramoyl-L-Alanyl-Gamma-D-Glutamyl-Meso-2,6-Diaminopimeloyl-D-Alanyl-D-Alanine 4-Beta-N-Acetylglucosaminlytransferase (EC 2.4.1.227), encoded by bhe:BH11240.
- MurAc(oyl-L-Ala-D-gamma-Glu-L-Lys-D-Ala-D-Ala)-diphospho- undecaprenol + UDP-N-acetylglucosamine <=> Undecaprenyl-diphospho-N-acetylmuramoyl-(N-acetylglucosamine)-L-alanyl-gamma-D-glutamyl-L-lysyl-D-alanyl-D-alanine + UDP in the cytosol. Udp-N-Acetyl-D-Glucosamine:N-Acetyl-Alpha-D-Muramyl(Oyl-L-Ala-Gamma-D-Glu-L-Lys-D-Ala-D-Ala)-Diphosphoundecaprenol 4-Beta-N-Acetylglucosaminlytransferase (EC 2.4.1.227), encoded by bhe:BH11240.

Genes: net:Neut_0908, bhe:BH11280, hmo:HM1_1592, halk:CUU95_12670, cari:FNU76_10650, bhe:BH05330, bhe:BH11240, bhn:PRJBM_01089

Subsystem: Peptidoglycan biosynthesis